Reactions with no subsystem in Komagataella phaffii GS115 (part 103 of 116)
Subsystem of pcSecPichia_NG (edkerk/pcSecYeastSpecies), a genome-scale metabolic model of Komagataella phaffii GS115. It holds 18053 reactions and 849 genes.

17027. PAS chr4 0606 OG M1 cycle accumulation
   PAS_chr4_0606_OG_M1_misf => PAS_chr4_0606_OG_M1_misf2  (endoplasmic reticulum)

17028. PAS chr4 0606 OG M1 cycle accumulation sec acc kar2p complex
   260 ATP + 260 H2O + PAS_chr4_0606_OG_M1_misf2 => 260 ADP + 260 Phosphate + 260 H+ + PAS_chr4_0606_OG_M1_misfolding_acc  (endoplasmic reticulum)

17029. PAS_chr4_0606_OG_M1_COPII_TransM_ERGL1B_sec_Sec12p_Sar1p_Sec23p_Sec24p_Bet1p_Bos1p_complex Pre budding complex forming for soluble proteins
   H2O + GTP + PAS_chr4_0606_OG_M1 => Phosphate + H+ + GDP + PAS_chr4_0606_OG_M1_COP_coated  (endoplasmic reticulum)

17030. PAS_chr4_0606_OG_M1_COPII_TransM_ERGL1B_sec_Sec12p_Sar1p_Shl23p_Lst1p_Bet1p_Bos1p_complex Pre budding complex forming for soluble proteins
   H2O + GTP + PAS_chr4_0606_OG_M1 => Phosphate + H+ + GDP + PAS_chr4_0606_OG_M1_COP_coated  (endoplasmic reticulum)

17031. PAS_chr4_0650 folding into c
   PAS_chr4_0650_peptide => PAS_chr4_0650_folding  (cytoplasm)

17032. PAS_chr4_0650 Misfolding
   PAS_chr4_0650_folding => PAS_chr4_0650_misfolding  (cytoplasm)

17033. PAS_chr4_0650 Misfolding
   PAS_chr4_0650_misfolding => PAS_chr4_0650_subunit  (cytoplasm)

17034. r_PAS_chr4_0650_subunit_degradation
   196 H2O + 196 ATP + PAS_chr4_0650_subunit => 196 H+ + 196 Phosphate + 5 L-Glutamine + 12 L-Glutamate + 196 ADP + 2 L-Methionine + 19 L-Serine + 6 L-Alanine + 6 L-Aspartate + 7 Glycine + 7 L-Asparagine + 8 L-Arginine + 3 L-Tryptophan + 4 L-Phenylalanine + 21 L-Lysine + 2 L-Tyrosine + 12 L-Threonine + 10 L-Leucine + 3 L-Histidine + 9 L-Valine + 5 L-Proline + 11 L-Isoleucine  (cytoplasm)

17035. PAS_chr4_0695 folding into c
   PAS_chr4_0695_peptide => PAS_chr4_0695_folding  (cytoplasm)

17036. PAS_chr4_0695 Misfolding
   PAS_chr4_0695_folding => PAS_chr4_0695_misfolding  (cytoplasm)

17037. PAS_chr4_0695 Misfolding
   PAS_chr4_0695_misfolding => PAS_chr4_0695_subunit  (cytoplasm)

17038. r_PAS_chr4_0695_subunit_degradation
   807 H2O + 807 ATP + PAS_chr4_0695_subunit => 807 H+ + 807 Phosphate + 24 L-Glutamine + 42 L-Glutamate + 807 ADP + 14 L-Methionine + 51 L-Serine + 22 L-Alanine + 41 L-Aspartate + 19 Glycine + 49 L-Asparagine + 29 L-Arginine + 4 L-Tryptophan + 31 L-Phenylalanine + 53 L-Lysine + 25 L-Tyrosine + 35 L-Threonine + 8 L-Cysteine + 63 L-Leucine + 9 L-Histidine + 28 L-Valine + 18 L-Proline + 57 L-Isoleucine  (cytoplasm)

17039. PAS_chr4_0746 folding into c
   PAS_chr4_0746_peptide => PAS_chr4_0746_folding  (cytoplasm)

17040. PAS_chr4_0746 Misfolding
   PAS_chr4_0746_folding => PAS_chr4_0746_misfolding  (cytoplasm)

17041. PAS_chr4_0746 Misfolding
   PAS_chr4_0746_misfolding => PAS_chr4_0746_subunit  (cytoplasm)

17042. r_PAS_chr4_0746_subunit_degradation
   885 H2O + 885 ATP + PAS_chr4_0746_subunit => 885 H+ + 885 Phosphate + 31 L-Glutamine + 38 L-Glutamate + 885 ADP + 9 L-Methionine + 97 L-Serine + 43 L-Alanine + 36 L-Aspartate + 18 Glycine + 62 L-Asparagine + 26 L-Arginine + 7 L-Tryptophan + 22 L-Phenylalanine + 59 L-Lysine + 12 L-Tyrosine + 37 L-Threonine + 4 L-Cysteine + 60 L-Leucine + 13 L-Histidine + 36 L-Valine + 42 L-Proline + 30 L-Isoleucine  (cytoplasm)

17043. PAS_chr4_0775_Post_translation_PSTA_sec_RAC_complex
   PAS_chr4_0775_peptide => PAS_chr4_0775_translocate_1  (cytoplasm)

17044. PAS_chr4_0775_Post_translation_PSTA_sec_Ssa1_Ydj1_Snl1_complex
   H2O + ATP + PAS_chr4_0775_translocate_1 => H+ + Phosphate + ADP + PAS_chr4_0775_translocate_2  (cytoplasm)

17045. PAS_chr4_0775_Post_translation_PSTA_sec_SEC61SEC63C_complex
   PAS_chr4_0775_translocate_2 => PAS_chr4_0775_translocate_3  (cytoplasm)

17046. PAS_chr4_0798 folding into c
   PAS_chr4_0798_peptide => PAS_chr4_0798_folding  (cytoplasm)

17047. PAS_chr4_0798 Misfolding
   PAS_chr4_0798_folding => PAS_chr4_0798_misfolding  (cytoplasm)

17048. PAS_chr4_0798 Misfolding
   PAS_chr4_0798_misfolding => PAS_chr4_0798_subunit  (cytoplasm)

17049. r_PAS_chr4_0798_subunit_degradation
   1232 H2O + 1232 ATP + PAS_chr4_0798_subunit => 1232 H+ + 1232 Phosphate + 35 L-Glutamine + 76 L-Glutamate + 1232 ADP + 16 L-Methionine + 71 L-Serine + 75 L-Alanine + 58 L-Aspartate + 39 Glycine + 49 L-Asparagine + 38 L-Arginine + 5 L-Tryptophan + 37 L-Phenylalanine + 73 L-Lysine + 26 L-Tyrosine + 50 L-Threonine + 10 L-Cysteine + 115 L-Leucine + 16 L-Histidine + 65 L-Valine + 22 L-Proline + 73 L-Isoleucine  (cytoplasm)

17050. PAS_chr4_0844_Post_translation_PSTA_sec_RAC_complex
   PAS_chr4_0844_peptide => PAS_chr4_0844_translocate_1  (cytoplasm)

17051. PAS_chr4_0844_Post_translation_PSTA_sec_Ssa1_Ydj1_Snl1_complex
   H2O + ATP + PAS_chr4_0844_translocate_1 => H+ + Phosphate + ADP + PAS_chr4_0844_translocate_2  (cytoplasm)

17052. PAS_chr4_0844_Post_translation_PSTA_sec_SEC61SEC63C_complex
   PAS_chr4_0844_translocate_2 => PAS_chr4_0844_translocate_3  (cytoplasm)

17053. PAS_chr4_0852 folding into c
   PAS_chr4_0852_peptide => PAS_chr4_0852_folding  (cytoplasm)

17054. PAS_chr4_0852 Misfolding
   PAS_chr4_0852_folding => PAS_chr4_0852_misfolding  (cytoplasm)

17055. PAS_chr4_0852 Misfolding
   PAS_chr4_0852_misfolding => PAS_chr4_0852_subunit  (cytoplasm)

17056. r_PAS_chr4_0852_subunit_degradation
   590 H2O + 590 ATP + PAS_chr4_0852_subunit => 590 H+ + 590 Phosphate + 17 L-Glutamine + 25 L-Glutamate + 590 ADP + 11 L-Methionine + 30 L-Serine + 14 L-Alanine + 28 L-Aspartate + 20 Glycine + 25 L-Asparagine + 22 L-Arginine + 3 L-Tryptophan + 20 L-Phenylalanine + 39 L-Lysine + 20 L-Tyrosine + 24 L-Threonine + 4 L-Cysteine + 54 L-Leucine + 5 L-Histidine + 30 L-Valine + 24 L-Proline + 40 L-Isoleucine  (cytoplasm)

17057. r_AT250_GQ_6800866_peptide_translation
   678 H2O + 339 ATP + 339 GTP + 11 L-Tyrosyl-tRNA(Tyr) + 7 L-Alanyl-tRNA(Ala) + 11 L-Arginyl-tRNA(Arg) + 11 L-Asparaginyl-tRNA(Asn) + 2 L-Cysteinyl-tRNA(Cys) + 10 L-Glutaminyl-tRNA(Gln) + 5 Glycyl-tRNA(Gly) + 2 L-Histidyl-tRNA(His) + 15 L-Isoleucyl-tRNA(Ile) + 16 L-Leucyl-tRNA(Leu) + 10 L-Lysine-tRNA (Lys) + 8 L-Methionyl-tRNA (Met) + 11 L-Phenylalanyl-tRNA(Phe) + 8 L-Prolyl-tRNA(Pro) + 9 L-Seryl-tRNA(Ser) + 8 L-Threonyl-tRNA(Thr) + 2 L-Tryptophanyl-tRNA(Trp) + 7 L-Valyl-tRNA(Val) + 10 L-Aspartyl-tRNA(Asp) + 6 L-Glutamyl-tRNA(Glu) => 678 H+ + 678 Phosphate + 339 ADP + 339 GDP + 11 tRNA(Tyr) + 7 tRNA(Ala) + 11 tRNA(Arg) + 11 tRNA(Asn) + 2 tRNA(Cys) + 10 tRNA(Gln) + 5 tRNA(Gly) + 2 tRNA(His) + 15 tRNA(Ile) + 16 tRNA(Leu) + 10 tRNA(Lys) + 8 tRNA(Met) + 11 tRNA(Phe) + 8 tRNA(Pro) + 9 tRNA(Ser) + 8 tRNA(Thr) + 2 tRNA(Trp) + 7 tRNA(Val) + 10 tRNA(Asp) + 6 tRNA (Glu) + AT250_GQ_6800866_peptide  (cytoplasm)

17058. r_AT250_GQ_6801396_peptide_translation
   2286 H2O + 1143 ATP + 1143 GTP + 21 L-Tyrosyl-tRNA(Tyr) + 26 L-Alanyl-tRNA(Ala) + 18 L-Arginyl-tRNA(Arg) + 24 L-Asparaginyl-tRNA(Asn) + 13 L-Cysteinyl-tRNA(Cys) + 30 L-Glutaminyl-tRNA(Gln) + 34 Glycyl-tRNA(Gly) + 16 L-Histidyl-tRNA(His) + 32 L-Isoleucyl-tRNA(Ile) + 54 L-Leucyl-tRNA(Leu) + 38 L-Lysine-tRNA (Lys) + 7 L-Methionyl-tRNA (Met) + 26 L-Phenylalanyl-tRNA(Phe) + 26 L-Prolyl-tRNA(Pro) + 62 L-Seryl-tRNA(Ser) + 32 L-Threonyl-tRNA(Thr) + 6 L-Tryptophanyl-tRNA(Trp) + 36 L-Valyl-tRNA(Val) + 31 L-Aspartyl-tRNA(Asp) + 39 L-Glutamyl-tRNA(Glu) => 2286 H+ + 2286 Phosphate + 1143 ADP + 1143 GDP + 21 tRNA(Tyr) + 26 tRNA(Ala) + 18 tRNA(Arg) + 24 tRNA(Asn) + 13 tRNA(Cys) + 30 tRNA(Gln) + 34 tRNA(Gly) + 16 tRNA(His) + 32 tRNA(Ile) + 54 tRNA(Leu) + 38 tRNA(Lys) + 7 tRNA(Met) + 26 tRNA(Phe) + 26 tRNA(Pro) + 62 tRNA(Ser) + 32 tRNA(Thr) + 6 tRNA(Trp) + 36 tRNA(Val) + 31 tRNA(Asp) + 39 tRNA (Glu) + AT250_GQ_6801396_peptide  (cytoplasm)

17059. r_AT250_GQ_6804378_peptide_translation
   10206 H2O + 5103 ATP + 5103 GTP + 65 L-Tyrosyl-tRNA(Tyr) + 179 L-Alanyl-tRNA(Ala) + 85 L-Arginyl-tRNA(Arg) + 182 L-Asparaginyl-tRNA(Asn) + 2 L-Cysteinyl-tRNA(Cys) + 253 L-Glutaminyl-tRNA(Gln) + 112 Glycyl-tRNA(Gly) + 76 L-Histidyl-tRNA(His) + 91 L-Isoleucyl-tRNA(Ile) + 148 L-Leucyl-tRNA(Leu) + 115 L-Lysine-tRNA (Lys) + 30 L-Methionyl-tRNA (Met) + 67 L-Phenylalanyl-tRNA(Phe) + 259 L-Prolyl-tRNA(Pro) + 274 L-Seryl-tRNA(Ser) + 157 L-Threonyl-tRNA(Thr) + 22 L-Tryptophanyl-tRNA(Trp) + 150 L-Valyl-tRNA(Val) + 135 L-Aspartyl-tRNA(Asp) + 149 L-Glutamyl-tRNA(Glu) => 10206 H+ + 10206 Phosphate + 5103 ADP + 5103 GDP + 65 tRNA(Tyr) + 179 tRNA(Ala) + 85 tRNA(Arg) + 182 tRNA(Asn) + 2 tRNA(Cys) + 253 tRNA(Gln) + 112 tRNA(Gly) + 76 tRNA(His) + 91 tRNA(Ile) + 148 tRNA(Leu) + 115 tRNA(Lys) + 30 tRNA(Met) + 67 tRNA(Phe) + 259 tRNA(Pro) + 274 tRNA(Ser) + 157 tRNA(Thr) + 22 tRNA(Trp) + 150 tRNA(Val) + 135 tRNA(Asp) + 149 tRNA (Glu) + AT250_GQ_6804378_peptide  (cytoplasm)

17060. r_AT250_GQ_6805290_peptide_translation
   3374 H2O + 1687 ATP + 1687 GTP + 31 L-Tyrosyl-tRNA(Tyr) + 37 L-Alanyl-tRNA(Ala) + 18 L-Arginyl-tRNA(Arg) + 54 L-Asparaginyl-tRNA(Asn) + 13 L-Cysteinyl-tRNA(Cys) + 30 L-Glutaminyl-tRNA(Gln) + 45 Glycyl-tRNA(Gly) + 21 L-Histidyl-tRNA(His) + 57 L-Isoleucyl-tRNA(Ile) + 124 L-Leucyl-tRNA(Leu) + 39 L-Lysine-tRNA (Lys) + 18 L-Methionyl-tRNA (Met) + 67 L-Phenylalanyl-tRNA(Phe) + 27 L-Prolyl-tRNA(Pro) + 86 L-Seryl-tRNA(Ser) + 40 L-Threonyl-tRNA(Thr) + 14 L-Tryptophanyl-tRNA(Trp) + 51 L-Valyl-tRNA(Val) + 39 L-Aspartyl-tRNA(Asp) + 32 L-Glutamyl-tRNA(Glu) => 3374 H+ + 3374 Phosphate + 1687 ADP + 1687 GDP + 31 tRNA(Tyr) + 37 tRNA(Ala) + 18 tRNA(Arg) + 54 tRNA(Asn) + 13 tRNA(Cys) + 30 tRNA(Gln) + 45 tRNA(Gly) + 21 tRNA(His) + 57 tRNA(Ile) + 124 tRNA(Leu) + 39 tRNA(Lys) + 18 tRNA(Met) + 67 tRNA(Phe) + 27 tRNA(Pro) + 86 tRNA(Ser) + 40 tRNA(Thr) + 14 tRNA(Trp) + 51 tRNA(Val) + 39 tRNA(Asp) + 32 tRNA (Glu) + AT250_GQ_6805290_peptide  (cytoplasm)

17061. r_HOMO_chr1_B4GALT1_peptide_translation
   1598 H2O + 799 ATP + 799 GTP + 17 L-Tyrosyl-tRNA(Tyr) + 26 L-Alanyl-tRNA(Ala) + 27 L-Arginyl-tRNA(Arg) + 19 L-Asparaginyl-tRNA(Asn) + 7 L-Cysteinyl-tRNA(Cys) + 20 L-Glutaminyl-tRNA(Gln) + 33 Glycyl-tRNA(Gly) + 9 L-Histidyl-tRNA(His) + 17 L-Isoleucyl-tRNA(Ile) + 42 L-Leucyl-tRNA(Leu) + 11 L-Lysine-tRNA (Lys) + 11 L-Methionyl-tRNA (Met) + 15 L-Phenylalanyl-tRNA(Phe) + 34 L-Prolyl-tRNA(Pro) + 31 L-Seryl-tRNA(Ser) + 15 L-Threonyl-tRNA(Thr) + 3 L-Tryptophanyl-tRNA(Trp) + 30 L-Valyl-tRNA(Val) + 21 L-Aspartyl-tRNA(Asp) + 11 L-Glutamyl-tRNA(Glu) => 1598 H+ + 1598 Phosphate + 799 ADP + 799 GDP + 17 tRNA(Tyr) + 26 tRNA(Ala) + 27 tRNA(Arg) + 19 tRNA(Asn) + 7 tRNA(Cys) + 20 tRNA(Gln) + 33 tRNA(Gly) + 9 tRNA(His) + 17 tRNA(Ile) + 42 tRNA(Leu) + 11 tRNA(Lys) + 11 tRNA(Met) + 15 tRNA(Phe) + 34 tRNA(Pro) + 31 tRNA(Ser) + 15 tRNA(Thr) + 3 tRNA(Trp) + 30 tRNA(Val) + 21 tRNA(Asp) + 11 tRNA (Glu) + HOMO_chr1_B4GALT1_peptide  (cytoplasm)

17062. r_HOMO_chr1_MDS1_peptide_translation
   2098 H2O + 1049 ATP + 1049 GTP + 25 L-Tyrosyl-tRNA(Tyr) + 52 L-Alanyl-tRNA(Ala) + 18 L-Arginyl-tRNA(Arg) + 25 L-Asparaginyl-tRNA(Asn) + L-Cysteinyl-tRNA(Cys) + 19 L-Glutaminyl-tRNA(Gln) + 53 Glycyl-tRNA(Gly) + 10 L-Histidyl-tRNA(His) + 21 L-Isoleucyl-tRNA(Ile) + 47 L-Leucyl-tRNA(Leu) + 14 L-Lysine-tRNA (Lys) + 6 L-Methionyl-tRNA (Met) + 29 L-Phenylalanyl-tRNA(Phe) + 27 L-Prolyl-tRNA(Pro) + 62 L-Seryl-tRNA(Ser) + 35 L-Threonyl-tRNA(Thr) + 11 L-Tryptophanyl-tRNA(Trp) + 25 L-Valyl-tRNA(Val) + 26 L-Aspartyl-tRNA(Asp) + 18 L-Glutamyl-tRNA(Glu) => 2098 H+ + 2098 Phosphate + 1049 ADP + 1049 GDP + 25 tRNA(Tyr) + 52 tRNA(Ala) + 18 tRNA(Arg) + 25 tRNA(Asn) + tRNA(Cys) + 19 tRNA(Gln) + 53 tRNA(Gly) + 10 tRNA(His) + 21 tRNA(Ile) + 47 tRNA(Leu) + 14 tRNA(Lys) + 6 tRNA(Met) + 29 tRNA(Phe) + 27 tRNA(Pro) + 62 tRNA(Ser) + 35 tRNA(Thr) + 11 tRNA(Trp) + 25 tRNA(Val) + 26 tRNA(Asp) + 18 tRNA (Glu) + HOMO_chr1_MDS1_peptide  (cytoplasm)

17063. r_HOMO_chr1_MGAT1_peptide_translation
   1786 H2O + 893 ATP + 893 GTP + 14 L-Tyrosyl-tRNA(Tyr) + 43 L-Alanyl-tRNA(Ala) + 41 L-Arginyl-tRNA(Arg) + 6 L-Asparaginyl-tRNA(Asn) + 5 L-Cysteinyl-tRNA(Cys) + 26 L-Glutaminyl-tRNA(Gln) + 27 Glycyl-tRNA(Gly) + 9 L-Histidyl-tRNA(His) + 16 L-Isoleucyl-tRNA(Ile) + 46 L-Leucyl-tRNA(Leu) + 17 L-Lysine-tRNA (Lys) + 6 L-Methionyl-tRNA (Met) + 25 L-Phenylalanyl-tRNA(Phe) + 33 L-Prolyl-tRNA(Pro) + 22 L-Seryl-tRNA(Ser) + 16 L-Threonyl-tRNA(Thr) + 13 L-Tryptophanyl-tRNA(Trp) + 32 L-Valyl-tRNA(Val) + 27 L-Aspartyl-tRNA(Asp) + 22 L-Glutamyl-tRNA(Glu) => 1786 H+ + 1786 Phosphate + 893 ADP + 893 GDP + 14 tRNA(Tyr) + 43 tRNA(Ala) + 41 tRNA(Arg) + 6 tRNA(Asn) + 5 tRNA(Cys) + 26 tRNA(Gln) + 27 tRNA(Gly) + 9 tRNA(His) + 16 tRNA(Ile) + 46 tRNA(Leu) + 17 tRNA(Lys) + 6 tRNA(Met) + 25 tRNA(Phe) + 33 tRNA(Pro) + 22 tRNA(Ser) + 16 tRNA(Thr) + 13 tRNA(Trp) + 32 tRNA(Val) + 27 tRNA(Asp) + 22 tRNA (Glu) + HOMO_chr1_MGAT1_peptide  (cytoplasm)

17064. r_HOMO_chr1_ManII_peptide_translation
   4438 H2O + 2219 ATP + 2219 GTP + 40 L-Tyrosyl-tRNA(Tyr) + 60 L-Alanyl-tRNA(Ala) + 66 L-Arginyl-tRNA(Arg) + 46 L-Asparaginyl-tRNA(Asn) + 13 L-Cysteinyl-tRNA(Cys) + 59 L-Glutaminyl-tRNA(Gln) + 65 Glycyl-tRNA(Gly) + 46 L-Histidyl-tRNA(His) + 47 L-Isoleucyl-tRNA(Ile) + 113 L-Leucyl-tRNA(Leu) + 53 L-Lysine-tRNA (Lys) + 31 L-Methionyl-tRNA (Met) + 47 L-Phenylalanyl-tRNA(Phe) + 65 L-Prolyl-tRNA(Pro) + 77 L-Seryl-tRNA(Ser) + 59 L-Threonyl-tRNA(Thr) + 21 L-Tryptophanyl-tRNA(Trp) + 75 L-Valyl-tRNA(Val) + 65 L-Aspartyl-tRNA(Asp) + 61 L-Glutamyl-tRNA(Glu) => 4438 H+ + 4438 Phosphate + 2219 ADP + 2219 GDP + 40 tRNA(Tyr) + 60 tRNA(Ala) + 66 tRNA(Arg) + 46 tRNA(Asn) + 13 tRNA(Cys) + 59 tRNA(Gln) + 65 tRNA(Gly) + 46 tRNA(His) + 47 tRNA(Ile) + 113 tRNA(Leu) + 53 tRNA(Lys) + 31 tRNA(Met) + 47 tRNA(Phe) + 65 tRNA(Pro) + 77 tRNA(Ser) + 59 tRNA(Thr) + 21 tRNA(Trp) + 75 tRNA(Val) + 65 tRNA(Asp) + 61 tRNA (Glu) + HOMO_chr1_ManII_peptide  (cytoplasm)

17065. r_HOMO_chr1_Mgat2_peptide_translation
   1774 H2O + 887 ATP + 887 GTP + 18 L-Tyrosyl-tRNA(Tyr) + 26 L-Alanyl-tRNA(Ala) + 28 L-Arginyl-tRNA(Arg) + 16 L-Asparaginyl-tRNA(Asn) + 12 L-Cysteinyl-tRNA(Cys) + 18 L-Glutaminyl-tRNA(Gln) + 22 Glycyl-tRNA(Gly) + 14 L-Histidyl-tRNA(His) + 19 L-Isoleucyl-tRNA(Ile) + 50 L-Leucyl-tRNA(Leu) + 28 L-Lysine-tRNA (Lys) + 7 L-Methionyl-tRNA (Met) + 22 L-Phenylalanyl-tRNA(Phe) + 26 L-Prolyl-tRNA(Pro) + 27 L-Seryl-tRNA(Ser) + 19 L-Threonyl-tRNA(Thr) + 13 L-Tryptophanyl-tRNA(Trp) + 31 L-Valyl-tRNA(Val) + 28 L-Aspartyl-tRNA(Asp) + 19 L-Glutamyl-tRNA(Glu) => 1774 H+ + 1774 Phosphate + 887 ADP + 887 GDP + 18 tRNA(Tyr) + 26 tRNA(Ala) + 28 tRNA(Arg) + 16 tRNA(Asn) + 12 tRNA(Cys) + 18 tRNA(Gln) + 22 tRNA(Gly) + 14 tRNA(His) + 19 tRNA(Ile) + 50 tRNA(Leu) + 28 tRNA(Lys) + 7 tRNA(Met) + 22 tRNA(Phe) + 26 tRNA(Pro) + 27 tRNA(Ser) + 19 tRNA(Thr) + 13 tRNA(Trp) + 31 tRNA(Val) + 28 tRNA(Asp) + 19 tRNA (Glu) + HOMO_chr1_Mgat2_peptide  (cytoplasm)

17066. r_HOMO_chr1_ST3GAL3_peptide_translation
   1506 H2O + 753 ATP + 753 GTP + 15 L-Tyrosyl-tRNA(Tyr) + 30 L-Alanyl-tRNA(Ala) + 23 L-Arginyl-tRNA(Arg) + 14 L-Asparaginyl-tRNA(Asn) + 5 L-Cysteinyl-tRNA(Cys) + 8 L-Glutaminyl-tRNA(Gln) + 27 Glycyl-tRNA(Gly) + 4 L-Histidyl-tRNA(His) + 20 L-Isoleucyl-tRNA(Ile) + 45 L-Leucyl-tRNA(Leu) + 23 L-Lysine-tRNA (Lys) + 9 L-Methionyl-tRNA (Met) + 22 L-Phenylalanyl-tRNA(Phe) + 19 L-Prolyl-tRNA(Pro) + 26 L-Seryl-tRNA(Ser) + 16 L-Threonyl-tRNA(Thr) + 7 L-Tryptophanyl-tRNA(Trp) + 25 L-Valyl-tRNA(Val) + 18 L-Aspartyl-tRNA(Asp) + 20 L-Glutamyl-tRNA(Glu) => 1506 H+ + 1506 Phosphate + 753 ADP + 753 GDP + 15 tRNA(Tyr) + 30 tRNA(Ala) + 23 tRNA(Arg) + 14 tRNA(Asn) + 5 tRNA(Cys) + 8 tRNA(Gln) + 27 tRNA(Gly) + 4 tRNA(His) + 20 tRNA(Ile) + 45 tRNA(Leu) + 23 tRNA(Lys) + 9 tRNA(Met) + 22 tRNA(Phe) + 19 tRNA(Pro) + 26 tRNA(Ser) + 16 tRNA(Thr) + 7 tRNA(Trp) + 25 tRNA(Val) + 18 tRNA(Asp) + 20 tRNA (Glu) + HOMO_chr1_ST3GAL3_peptide  (cytoplasm)

17067. r_PAS_FragB_0027_peptide_translation
   3606 H2O + 1803 ATP + 1803 GTP + 26 L-Tyrosyl-tRNA(Tyr) + 40 L-Alanyl-tRNA(Ala) + 32 L-Arginyl-tRNA(Arg) + 43 L-Asparaginyl-tRNA(Asn) + 11 L-Cysteinyl-tRNA(Cys) + 31 L-Glutaminyl-tRNA(Gln) + 34 Glycyl-tRNA(Gly) + 11 L-Histidyl-tRNA(His) + 61 L-Isoleucyl-tRNA(Ile) + 111 L-Leucyl-tRNA(Leu) + 78 L-Lysine-tRNA (Lys) + 24 L-Methionyl-tRNA (Met) + 38 L-Phenylalanyl-tRNA(Phe) + 32 L-Prolyl-tRNA(Pro) + 86 L-Seryl-tRNA(Ser) + 40 L-Threonyl-tRNA(Thr) + 7 L-Tryptophanyl-tRNA(Trp) + 56 L-Valyl-tRNA(Val) + 64 L-Aspartyl-tRNA(Asp) + 76 L-Glutamyl-tRNA(Glu) => 3606 H+ + 3606 Phosphate + 1803 ADP + 1803 GDP + 26 tRNA(Tyr) + 40 tRNA(Ala) + 32 tRNA(Arg) + 43 tRNA(Asn) + 11 tRNA(Cys) + 31 tRNA(Gln) + 34 tRNA(Gly) + 11 tRNA(His) + 61 tRNA(Ile) + 111 tRNA(Leu) + 78 tRNA(Lys) + 24 tRNA(Met) + 38 tRNA(Phe) + 32 tRNA(Pro) + 86 tRNA(Ser) + 40 tRNA(Thr) + 7 tRNA(Trp) + 56 tRNA(Val) + 64 tRNA(Asp) + 76 tRNA (Glu) + PAS_FragB_0027_peptide  (cytoplasm)

17068. r_PAS_FragB_0049_peptide_translation
   2994 H2O + 1497 ATP + 1497 GTP + 35 L-Tyrosyl-tRNA(Tyr) + 41 L-Alanyl-tRNA(Ala) + 33 L-Arginyl-tRNA(Arg) + 35 L-Asparaginyl-tRNA(Asn) + 9 L-Cysteinyl-tRNA(Cys) + 50 L-Glutaminyl-tRNA(Gln) + 25 Glycyl-tRNA(Gly) + 25 L-Histidyl-tRNA(His) + 41 L-Isoleucyl-tRNA(Ile) + 51 L-Leucyl-tRNA(Leu) + 39 L-Lysine-tRNA (Lys) + 12 L-Methionyl-tRNA (Met) + 17 L-Phenylalanyl-tRNA(Phe) + 76 L-Prolyl-tRNA(Pro) + 82 L-Seryl-tRNA(Ser) + 37 L-Threonyl-tRNA(Thr) + 4 L-Tryptophanyl-tRNA(Trp) + 39 L-Valyl-tRNA(Val) + 47 L-Aspartyl-tRNA(Asp) + 50 L-Glutamyl-tRNA(Glu) => 2994 H+ + 2994 Phosphate + 1497 ADP + 1497 GDP + 35 tRNA(Tyr) + 41 tRNA(Ala) + 33 tRNA(Arg) + 35 tRNA(Asn) + 9 tRNA(Cys) + 50 tRNA(Gln) + 25 tRNA(Gly) + 25 tRNA(His) + 41 tRNA(Ile) + 51 tRNA(Leu) + 39 tRNA(Lys) + 12 tRNA(Met) + 17 tRNA(Phe) + 76 tRNA(Pro) + 82 tRNA(Ser) + 37 tRNA(Thr) + 4 tRNA(Trp) + 39 tRNA(Val) + 47 tRNA(Asp) + 50 tRNA (Glu) + PAS_FragB_0049_peptide  (cytoplasm)

17069. r_PAS_FragB_0071_peptide_translation
   2358 H2O + 1179 ATP + 1179 GTP + 17 L-Tyrosyl-tRNA(Tyr) + 46 L-Alanyl-tRNA(Ala) + 24 L-Arginyl-tRNA(Arg) + 24 L-Asparaginyl-tRNA(Asn) + 6 L-Cysteinyl-tRNA(Cys) + 16 L-Glutaminyl-tRNA(Gln) + 36 Glycyl-tRNA(Gly) + 15 L-Histidyl-tRNA(His) + 45 L-Isoleucyl-tRNA(Ile) + 73 L-Leucyl-tRNA(Leu) + 18 L-Lysine-tRNA (Lys) + 12 L-Methionyl-tRNA (Met) + 39 L-Phenylalanyl-tRNA(Phe) + 19 L-Prolyl-tRNA(Pro) + 56 L-Seryl-tRNA(Ser) + 34 L-Threonyl-tRNA(Thr) + 15 L-Tryptophanyl-tRNA(Trp) + 44 L-Valyl-tRNA(Val) + 18 L-Aspartyl-tRNA(Asp) + 32 L-Glutamyl-tRNA(Glu) => 2358 H+ + 2358 Phosphate + 1179 ADP + 1179 GDP + 17 tRNA(Tyr) + 46 tRNA(Ala) + 24 tRNA(Arg) + 24 tRNA(Asn) + 6 tRNA(Cys) + 16 tRNA(Gln) + 36 tRNA(Gly) + 15 tRNA(His) + 45 tRNA(Ile) + 73 tRNA(Leu) + 18 tRNA(Lys) + 12 tRNA(Met) + 39 tRNA(Phe) + 19 tRNA(Pro) + 56 tRNA(Ser) + 34 tRNA(Thr) + 15 tRNA(Trp) + 44 tRNA(Val) + 18 tRNA(Asp) + 32 tRNA (Glu) + PAS_FragB_0071_peptide  (cytoplasm)

17070. r_PAS_chr1-1_0011_peptide_translation
   2114 H2O + 1057 ATP + 1057 GTP + 21 L-Tyrosyl-tRNA(Tyr) + 21 L-Alanyl-tRNA(Ala) + 16 L-Arginyl-tRNA(Arg) + 38 L-Asparaginyl-tRNA(Asn) + 12 L-Cysteinyl-tRNA(Cys) + 27 L-Glutaminyl-tRNA(Gln) + 27 Glycyl-tRNA(Gly) + 11 L-Histidyl-tRNA(His) + 35 L-Isoleucyl-tRNA(Ile) + 59 L-Leucyl-tRNA(Leu) + 38 L-Lysine-tRNA (Lys) + 4 L-Methionyl-tRNA (Met) + 25 L-Phenylalanyl-tRNA(Phe) + 19 L-Prolyl-tRNA(Pro) + 38 L-Seryl-tRNA(Ser) + 22 L-Threonyl-tRNA(Thr) + 7 L-Tryptophanyl-tRNA(Trp) + 31 L-Valyl-tRNA(Val) + 42 L-Aspartyl-tRNA(Asp) + 35 L-Glutamyl-tRNA(Glu) => 2114 H+ + 2114 Phosphate + 1057 ADP + 1057 GDP + 21 tRNA(Tyr) + 21 tRNA(Ala) + 16 tRNA(Arg) + 38 tRNA(Asn) + 12 tRNA(Cys) + 27 tRNA(Gln) + 27 tRNA(Gly) + 11 tRNA(His) + 35 tRNA(Ile) + 59 tRNA(Leu) + 38 tRNA(Lys) + 4 tRNA(Met) + 25 tRNA(Phe) + 19 tRNA(Pro) + 38 tRNA(Ser) + 22 tRNA(Thr) + 7 tRNA(Trp) + 31 tRNA(Val) + 42 tRNA(Asp) + 35 tRNA (Glu) + PAS_chr1-1_0011_peptide  (cytoplasm)

17071. r_PAS_chr1-1_0023_peptide_translation
   262 H2O + 131 ATP + 131 GTP + 3 L-Tyrosyl-tRNA(Tyr) + L-Alanyl-tRNA(Ala) + 2 L-Arginyl-tRNA(Arg) + L-Cysteinyl-tRNA(Cys) + 2 L-Glutaminyl-tRNA(Gln) + 5 Glycyl-tRNA(Gly) + L-Histidyl-tRNA(His) + 6 L-Isoleucyl-tRNA(Ile) + 5 L-Leucyl-tRNA(Leu) + 8 L-Lysine-tRNA (Lys) + 4 L-Methionyl-tRNA (Met) + 3 L-Phenylalanyl-tRNA(Phe) + 3 L-Prolyl-tRNA(Pro) + 4 L-Seryl-tRNA(Ser) + 2 L-Threonyl-tRNA(Thr) + 11 L-Valyl-tRNA(Val) + L-Aspartyl-tRNA(Asp) + 3 L-Glutamyl-tRNA(Glu) => 262 H+ + 262 Phosphate + 131 ADP + 131 GDP + 3 tRNA(Tyr) + tRNA(Ala) + 2 tRNA(Arg) + tRNA(Cys) + 2 tRNA(Gln) + 5 tRNA(Gly) + tRNA(His) + 6 tRNA(Ile) + 5 tRNA(Leu) + 8 tRNA(Lys) + 4 tRNA(Met) + 3 tRNA(Phe) + 3 tRNA(Pro) + 4 tRNA(Ser) + 2 tRNA(Thr) + 11 tRNA(Val) + tRNA(Asp) + 3 tRNA (Glu) + PAS_chr1-1_0023_peptide  (cytoplasm)

17072. r_PAS_chr1-1_0035_peptide_translation
   2822 H2O + 1411 ATP + 1411 GTP + 20 L-Tyrosyl-tRNA(Tyr) + 32 L-Alanyl-tRNA(Ala) + 33 L-Arginyl-tRNA(Arg) + 52 L-Asparaginyl-tRNA(Asn) + 4 L-Cysteinyl-tRNA(Cys) + 44 L-Glutaminyl-tRNA(Gln) + 24 Glycyl-tRNA(Gly) + 19 L-Histidyl-tRNA(His) + 43 L-Isoleucyl-tRNA(Ile) + 70 L-Leucyl-tRNA(Leu) + 32 L-Lysine-tRNA (Lys) + 6 L-Methionyl-tRNA (Met) + 28 L-Phenylalanyl-tRNA(Phe) + 45 L-Prolyl-tRNA(Pro) + 82 L-Seryl-tRNA(Ser) + 31 L-Threonyl-tRNA(Thr) + 2 L-Tryptophanyl-tRNA(Trp) + 51 L-Valyl-tRNA(Val) + 34 L-Aspartyl-tRNA(Asp) + 53 L-Glutamyl-tRNA(Glu) => 2822 H+ + 2822 Phosphate + 1411 ADP + 1411 GDP + 20 tRNA(Tyr) + 32 tRNA(Ala) + 33 tRNA(Arg) + 52 tRNA(Asn) + 4 tRNA(Cys) + 44 tRNA(Gln) + 24 tRNA(Gly) + 19 tRNA(His) + 43 tRNA(Ile) + 70 tRNA(Leu) + 32 tRNA(Lys) + 6 tRNA(Met) + 28 tRNA(Phe) + 45 tRNA(Pro) + 82 tRNA(Ser) + 31 tRNA(Thr) + 2 tRNA(Trp) + 51 tRNA(Val) + 34 tRNA(Asp) + 53 tRNA (Glu) + PAS_chr1-1_0035_peptide  (cytoplasm)

17073. r_PAS_chr1-1_0036_peptide_translation
   2130 H2O + 1065 ATP + 1065 GTP + 12 L-Tyrosyl-tRNA(Tyr) + 47 L-Alanyl-tRNA(Ala) + 21 L-Arginyl-tRNA(Arg) + 22 L-Asparaginyl-tRNA(Asn) + 2 L-Cysteinyl-tRNA(Cys) + 18 L-Glutaminyl-tRNA(Gln) + 36 Glycyl-tRNA(Gly) + 8 L-Histidyl-tRNA(His) + 40 L-Isoleucyl-tRNA(Ile) + 44 L-Leucyl-tRNA(Leu) + 35 L-Lysine-tRNA (Lys) + 3 L-Methionyl-tRNA (Met) + 23 L-Phenylalanyl-tRNA(Phe) + 19 L-Prolyl-tRNA(Pro) + 38 L-Seryl-tRNA(Ser) + 35 L-Threonyl-tRNA(Thr) + 46 L-Valyl-tRNA(Val) + 33 L-Aspartyl-tRNA(Asp) + 50 L-Glutamyl-tRNA(Glu) => 2130 H+ + 2130 Phosphate + 1065 ADP + 1065 GDP + 12 tRNA(Tyr) + 47 tRNA(Ala) + 21 tRNA(Arg) + 22 tRNA(Asn) + 2 tRNA(Cys) + 18 tRNA(Gln) + 36 tRNA(Gly) + 8 tRNA(His) + 40 tRNA(Ile) + 44 tRNA(Leu) + 35 tRNA(Lys) + 3 tRNA(Met) + 23 tRNA(Phe) + 19 tRNA(Pro) + 38 tRNA(Ser) + 35 tRNA(Thr) + 46 tRNA(Val) + 33 tRNA(Asp) + 50 tRNA (Glu) + PAS_chr1-1_0036_peptide  (cytoplasm)

17074. r_PAS_chr1-1_0048_peptide_translation
   2982 H2O + 1491 ATP + 1491 GTP + 26 L-Tyrosyl-tRNA(Tyr) + 52 L-Alanyl-tRNA(Ala) + 33 L-Arginyl-tRNA(Arg) + 24 L-Asparaginyl-tRNA(Asn) + 15 L-Cysteinyl-tRNA(Cys) + 47 L-Glutaminyl-tRNA(Gln) + 39 Glycyl-tRNA(Gly) + 15 L-Histidyl-tRNA(His) + 47 L-Isoleucyl-tRNA(Ile) + 80 L-Leucyl-tRNA(Leu) + 41 L-Lysine-tRNA (Lys) + 16 L-Methionyl-tRNA (Met) + 43 L-Phenylalanyl-tRNA(Phe) + 30 L-Prolyl-tRNA(Pro) + 61 L-Seryl-tRNA(Ser) + 45 L-Threonyl-tRNA(Thr) + 5 L-Tryptophanyl-tRNA(Trp) + 44 L-Valyl-tRNA(Val) + 40 L-Aspartyl-tRNA(Asp) + 42 L-Glutamyl-tRNA(Glu) => 2982 H+ + 2982 Phosphate + 1491 ADP + 1491 GDP + 26 tRNA(Tyr) + 52 tRNA(Ala) + 33 tRNA(Arg) + 24 tRNA(Asn) + 15 tRNA(Cys) + 47 tRNA(Gln) + 39 tRNA(Gly) + 15 tRNA(His) + 47 tRNA(Ile) + 80 tRNA(Leu) + 41 tRNA(Lys) + 16 tRNA(Met) + 43 tRNA(Phe) + 30 tRNA(Pro) + 61 tRNA(Ser) + 45 tRNA(Thr) + 5 tRNA(Trp) + 44 tRNA(Val) + 40 tRNA(Asp) + 42 tRNA (Glu) + PAS_chr1-1_0048_peptide  (cytoplasm)

17075. r_PAS_chr1-1_0084_peptide_translation
   2122 H2O + 1061 ATP + 1061 GTP + 15 L-Tyrosyl-tRNA(Tyr) + 21 L-Alanyl-tRNA(Ala) + 19 L-Arginyl-tRNA(Arg) + 19 L-Asparaginyl-tRNA(Asn) + 4 L-Cysteinyl-tRNA(Cys) + 29 L-Glutaminyl-tRNA(Gln) + 19 Glycyl-tRNA(Gly) + 14 L-Histidyl-tRNA(His) + 41 L-Isoleucyl-tRNA(Ile) + 55 L-Leucyl-tRNA(Leu) + 37 L-Lysine-tRNA (Lys) + 6 L-Methionyl-tRNA (Met) + 34 L-Phenylalanyl-tRNA(Phe) + 30 L-Prolyl-tRNA(Pro) + 45 L-Seryl-tRNA(Ser) + 26 L-Threonyl-tRNA(Thr) + 6 L-Tryptophanyl-tRNA(Trp) + 26 L-Valyl-tRNA(Val) + 35 L-Aspartyl-tRNA(Asp) + 49 L-Glutamyl-tRNA(Glu) => 2122 H+ + 2122 Phosphate + 1061 ADP + 1061 GDP + 15 tRNA(Tyr) + 21 tRNA(Ala) + 19 tRNA(Arg) + 19 tRNA(Asn) + 4 tRNA(Cys) + 29 tRNA(Gln) + 19 tRNA(Gly) + 14 tRNA(His) + 41 tRNA(Ile) + 55 tRNA(Leu) + 37 tRNA(Lys) + 6 tRNA(Met) + 34 tRNA(Phe) + 30 tRNA(Pro) + 45 tRNA(Ser) + 26 tRNA(Thr) + 6 tRNA(Trp) + 26 tRNA(Val) + 35 tRNA(Asp) + 49 tRNA (Glu) + PAS_chr1-1_0084_peptide  (cytoplasm)

17076. r_PAS_chr1-1_0123_peptide_translation
   3874 H2O + 1937 ATP + 1937 GTP + 43 L-Tyrosyl-tRNA(Tyr) + 65 L-Alanyl-tRNA(Ala) + 40 L-Arginyl-tRNA(Arg) + 32 L-Asparaginyl-tRNA(Asn) + 8 L-Cysteinyl-tRNA(Cys) + 23 L-Glutaminyl-tRNA(Gln) + 80 Glycyl-tRNA(Gly) + 26 L-Histidyl-tRNA(His) + 66 L-Isoleucyl-tRNA(Ile) + 118 L-Leucyl-tRNA(Leu) + 35 L-Lysine-tRNA (Lys) + 17 L-Methionyl-tRNA (Met) + 57 L-Phenylalanyl-tRNA(Phe) + 44 L-Prolyl-tRNA(Pro) + 75 L-Seryl-tRNA(Ser) + 57 L-Threonyl-tRNA(Thr) + 21 L-Tryptophanyl-tRNA(Trp) + 81 L-Valyl-tRNA(Val) + 42 L-Aspartyl-tRNA(Asp) + 38 L-Glutamyl-tRNA(Glu) => 3874 H+ + 3874 Phosphate + 1937 ADP + 1937 GDP + 43 tRNA(Tyr) + 65 tRNA(Ala) + 40 tRNA(Arg) + 32 tRNA(Asn) + 8 tRNA(Cys) + 23 tRNA(Gln) + 80 tRNA(Gly) + 26 tRNA(His) + 66 tRNA(Ile) + 118 tRNA(Leu) + 35 tRNA(Lys) + 17 tRNA(Met) + 57 tRNA(Phe) + 44 tRNA(Pro) + 75 tRNA(Ser) + 57 tRNA(Thr) + 21 tRNA(Trp) + 81 tRNA(Val) + 42 tRNA(Asp) + 38 tRNA (Glu) + PAS_chr1-1_0123_peptide  (cytoplasm)

17077. r_PAS_chr1-1_0150_peptide_translation
   2278 H2O + 1139 ATP + 1139 GTP + 19 L-Tyrosyl-tRNA(Tyr) + 14 L-Alanyl-tRNA(Ala) + 16 L-Arginyl-tRNA(Arg) + 53 L-Asparaginyl-tRNA(Asn) + 5 L-Cysteinyl-tRNA(Cys) + 27 L-Glutaminyl-tRNA(Gln) + 16 Glycyl-tRNA(Gly) + 12 L-Histidyl-tRNA(His) + 40 L-Isoleucyl-tRNA(Ile) + 80 L-Leucyl-tRNA(Leu) + 41 L-Lysine-tRNA (Lys) + 13 L-Methionyl-tRNA (Met) + 26 L-Phenylalanyl-tRNA(Phe) + 22 L-Prolyl-tRNA(Pro) + 46 L-Seryl-tRNA(Ser) + 29 L-Threonyl-tRNA(Thr) + 3 L-Tryptophanyl-tRNA(Trp) + 36 L-Valyl-tRNA(Val) + 35 L-Aspartyl-tRNA(Asp) + 36 L-Glutamyl-tRNA(Glu) => 2278 H+ + 2278 Phosphate + 1139 ADP + 1139 GDP + 19 tRNA(Tyr) + 14 tRNA(Ala) + 16 tRNA(Arg) + 53 tRNA(Asn) + 5 tRNA(Cys) + 27 tRNA(Gln) + 16 tRNA(Gly) + 12 tRNA(His) + 40 tRNA(Ile) + 80 tRNA(Leu) + 41 tRNA(Lys) + 13 tRNA(Met) + 26 tRNA(Phe) + 22 tRNA(Pro) + 46 tRNA(Ser) + 29 tRNA(Thr) + 3 tRNA(Trp) + 36 tRNA(Val) + 35 tRNA(Asp) + 36 tRNA (Glu) + PAS_chr1-1_0150_peptide  (cytoplasm)

17078. r_PAS_chr1-1_0180_peptide_translation
   766 H2O + 383 ATP + 383 GTP + 5 L-Tyrosyl-tRNA(Tyr) + 9 L-Alanyl-tRNA(Ala) + 10 L-Arginyl-tRNA(Arg) + 7 L-Asparaginyl-tRNA(Asn) + L-Cysteinyl-tRNA(Cys) + 7 L-Glutaminyl-tRNA(Gln) + 14 Glycyl-tRNA(Gly) + 5 L-Histidyl-tRNA(His) + 8 L-Isoleucyl-tRNA(Ile) + 29 L-Leucyl-tRNA(Leu) + 11 L-Lysine-tRNA (Lys) + 4 L-Methionyl-tRNA (Met) + 7 L-Phenylalanyl-tRNA(Phe) + 6 L-Prolyl-tRNA(Pro) + 9 L-Seryl-tRNA(Ser) + 12 L-Threonyl-tRNA(Thr) + 6 L-Tryptophanyl-tRNA(Trp) + 15 L-Valyl-tRNA(Val) + 11 L-Aspartyl-tRNA(Asp) + 15 L-Glutamyl-tRNA(Glu) => 766 H+ + 766 Phosphate + 383 ADP + 383 GDP + 5 tRNA(Tyr) + 9 tRNA(Ala) + 10 tRNA(Arg) + 7 tRNA(Asn) + tRNA(Cys) + 7 tRNA(Gln) + 14 tRNA(Gly) + 5 tRNA(His) + 8 tRNA(Ile) + 29 tRNA(Leu) + 11 tRNA(Lys) + 4 tRNA(Met) + 7 tRNA(Phe) + 6 tRNA(Pro) + 9 tRNA(Ser) + 12 tRNA(Thr) + 6 tRNA(Trp) + 15 tRNA(Val) + 11 tRNA(Asp) + 15 tRNA (Glu) + PAS_chr1-1_0180_peptide  (cytoplasm)

17079. r_PAS_chr1-1_0181_peptide_translation
   3618 H2O + 1809 ATP + 1809 GTP + 35 L-Tyrosyl-tRNA(Tyr) + 74 L-Alanyl-tRNA(Ala) + 24 L-Arginyl-tRNA(Arg) + 46 L-Asparaginyl-tRNA(Asn) + 5 L-Cysteinyl-tRNA(Cys) + 21 L-Glutaminyl-tRNA(Gln) + 43 Glycyl-tRNA(Gly) + 18 L-Histidyl-tRNA(His) + 44 L-Isoleucyl-tRNA(Ile) + 85 L-Leucyl-tRNA(Leu) + 61 L-Lysine-tRNA (Lys) + 4 L-Methionyl-tRNA (Met) + 39 L-Phenylalanyl-tRNA(Phe) + 35 L-Prolyl-tRNA(Pro) + 80 L-Seryl-tRNA(Ser) + 47 L-Threonyl-tRNA(Thr) + 19 L-Tryptophanyl-tRNA(Trp) + 86 L-Valyl-tRNA(Val) + 70 L-Aspartyl-tRNA(Asp) + 68 L-Glutamyl-tRNA(Glu) => 3618 H+ + 3618 Phosphate + 1809 ADP + 1809 GDP + 35 tRNA(Tyr) + 74 tRNA(Ala) + 24 tRNA(Arg) + 46 tRNA(Asn) + 5 tRNA(Cys) + 21 tRNA(Gln) + 43 tRNA(Gly) + 18 tRNA(His) + 44 tRNA(Ile) + 85 tRNA(Leu) + 61 tRNA(Lys) + 4 tRNA(Met) + 39 tRNA(Phe) + 35 tRNA(Pro) + 80 tRNA(Ser) + 47 tRNA(Thr) + 19 tRNA(Trp) + 86 tRNA(Val) + 70 tRNA(Asp) + 68 tRNA (Glu) + PAS_chr1-1_0181_peptide  (cytoplasm)

17080. r_PAS_chr1-1_0237_peptide_translation
   1494 H2O + 747 ATP + 747 GTP + 5 L-Tyrosyl-tRNA(Tyr) + 18 L-Alanyl-tRNA(Ala) + 13 L-Arginyl-tRNA(Arg) + 16 L-Asparaginyl-tRNA(Asn) + 6 L-Cysteinyl-tRNA(Cys) + 14 L-Glutaminyl-tRNA(Gln) + 21 Glycyl-tRNA(Gly) + 9 L-Histidyl-tRNA(His) + 28 L-Isoleucyl-tRNA(Ile) + 46 L-Leucyl-tRNA(Leu) + 26 L-Lysine-tRNA (Lys) + 6 L-Methionyl-tRNA (Met) + 17 L-Phenylalanyl-tRNA(Phe) + 14 L-Prolyl-tRNA(Pro) + 33 L-Seryl-tRNA(Ser) + 17 L-Threonyl-tRNA(Thr) + 2 L-Tryptophanyl-tRNA(Trp) + 23 L-Valyl-tRNA(Val) + 23 L-Aspartyl-tRNA(Asp) + 36 L-Glutamyl-tRNA(Glu) => 1494 H+ + 1494 Phosphate + 747 ADP + 747 GDP + 5 tRNA(Tyr) + 18 tRNA(Ala) + 13 tRNA(Arg) + 16 tRNA(Asn) + 6 tRNA(Cys) + 14 tRNA(Gln) + 21 tRNA(Gly) + 9 tRNA(His) + 28 tRNA(Ile) + 46 tRNA(Leu) + 26 tRNA(Lys) + 6 tRNA(Met) + 17 tRNA(Phe) + 14 tRNA(Pro) + 33 tRNA(Ser) + 17 tRNA(Thr) + 2 tRNA(Trp) + 23 tRNA(Val) + 23 tRNA(Asp) + 36 tRNA (Glu) + PAS_chr1-1_0237_peptide  (cytoplasm)

17081. r_PAS_chr1-1_0294_peptide_translation
   4830 H2O + 2415 ATP + 2415 GTP + 41 L-Tyrosyl-tRNA(Tyr) + 86 L-Alanyl-tRNA(Ala) + 57 L-Arginyl-tRNA(Arg) + 53 L-Asparaginyl-tRNA(Asn) + 13 L-Cysteinyl-tRNA(Cys) + 61 L-Glutaminyl-tRNA(Gln) + 61 Glycyl-tRNA(Gly) + 27 L-Histidyl-tRNA(His) + 79 L-Isoleucyl-tRNA(Ile) + 121 L-Leucyl-tRNA(Leu) + 82 L-Lysine-tRNA (Lys) + 14 L-Methionyl-tRNA (Met) + 55 L-Phenylalanyl-tRNA(Phe) + 42 L-Prolyl-tRNA(Pro) + 81 L-Seryl-tRNA(Ser) + 72 L-Threonyl-tRNA(Thr) + 19 L-Tryptophanyl-tRNA(Trp) + 85 L-Valyl-tRNA(Val) + 78 L-Aspartyl-tRNA(Asp) + 80 L-Glutamyl-tRNA(Glu) => 4830 H+ + 4830 Phosphate + 2415 ADP + 2415 GDP + 41 tRNA(Tyr) + 86 tRNA(Ala) + 57 tRNA(Arg) + 53 tRNA(Asn) + 13 tRNA(Cys) + 61 tRNA(Gln) + 61 tRNA(Gly) + 27 tRNA(His) + 79 tRNA(Ile) + 121 tRNA(Leu) + 82 tRNA(Lys) + 14 tRNA(Met) + 55 tRNA(Phe) + 42 tRNA(Pro) + 81 tRNA(Ser) + 72 tRNA(Thr) + 19 tRNA(Trp) + 85 tRNA(Val) + 78 tRNA(Asp) + 80 tRNA (Glu) + PAS_chr1-1_0294_peptide  (cytoplasm)

17082. r_PAS_chr1-1_0367_peptide_translation
   1410 H2O + 705 ATP + 705 GTP + 10 L-Tyrosyl-tRNA(Tyr) + 15 L-Alanyl-tRNA(Ala) + 10 L-Arginyl-tRNA(Arg) + 18 L-Asparaginyl-tRNA(Asn) + 4 L-Cysteinyl-tRNA(Cys) + 18 L-Glutaminyl-tRNA(Gln) + 26 Glycyl-tRNA(Gly) + 4 L-Histidyl-tRNA(His) + 16 L-Isoleucyl-tRNA(Ile) + 33 L-Leucyl-tRNA(Leu) + 31 L-Lysine-tRNA (Lys) + 9 L-Methionyl-tRNA (Met) + 18 L-Phenylalanyl-tRNA(Phe) + 23 L-Prolyl-tRNA(Pro) + 33 L-Seryl-tRNA(Ser) + 23 L-Threonyl-tRNA(Thr) + L-Tryptophanyl-tRNA(Trp) + 20 L-Valyl-tRNA(Val) + 18 L-Aspartyl-tRNA(Asp) + 22 L-Glutamyl-tRNA(Glu) => 1410 H+ + 1410 Phosphate + 705 ADP + 705 GDP + 10 tRNA(Tyr) + 15 tRNA(Ala) + 10 tRNA(Arg) + 18 tRNA(Asn) + 4 tRNA(Cys) + 18 tRNA(Gln) + 26 tRNA(Gly) + 4 tRNA(His) + 16 tRNA(Ile) + 33 tRNA(Leu) + 31 tRNA(Lys) + 9 tRNA(Met) + 18 tRNA(Phe) + 23 tRNA(Pro) + 33 tRNA(Ser) + 23 tRNA(Thr) + tRNA(Trp) + 20 tRNA(Val) + 18 tRNA(Asp) + 22 tRNA (Glu) + PAS_chr1-1_0367_peptide  (cytoplasm)

17083. r_PAS_chr1-1_0437_peptide_translation
   994 H2O + 497 ATP + 497 GTP + 10 L-Tyrosyl-tRNA(Tyr) + 16 L-Alanyl-tRNA(Ala) + 8 L-Arginyl-tRNA(Arg) + 13 L-Asparaginyl-tRNA(Asn) + 4 L-Cysteinyl-tRNA(Cys) + 12 L-Glutaminyl-tRNA(Gln) + 11 Glycyl-tRNA(Gly) + 7 L-Histidyl-tRNA(His) + 18 L-Isoleucyl-tRNA(Ile) + 19 L-Leucyl-tRNA(Leu) + 17 L-Lysine-tRNA (Lys) + 5 L-Methionyl-tRNA (Met) + 13 L-Phenylalanyl-tRNA(Phe) + 17 L-Prolyl-tRNA(Pro) + 20 L-Seryl-tRNA(Ser) + 16 L-Threonyl-tRNA(Thr) + 4 L-Tryptophanyl-tRNA(Trp) + 10 L-Valyl-tRNA(Val) + 16 L-Aspartyl-tRNA(Asp) + 12 L-Glutamyl-tRNA(Glu) => 994 H+ + 994 Phosphate + 497 ADP + 497 GDP + 10 tRNA(Tyr) + 16 tRNA(Ala) + 8 tRNA(Arg) + 13 tRNA(Asn) + 4 tRNA(Cys) + 12 tRNA(Gln) + 11 tRNA(Gly) + 7 tRNA(His) + 18 tRNA(Ile) + 19 tRNA(Leu) + 17 tRNA(Lys) + 5 tRNA(Met) + 13 tRNA(Phe) + 17 tRNA(Pro) + 20 tRNA(Ser) + 16 tRNA(Thr) + 4 tRNA(Trp) + 10 tRNA(Val) + 16 tRNA(Asp) + 12 tRNA (Glu) + PAS_chr1-1_0437_peptide  (cytoplasm)

17084. r_PAS_chr1-1_0491_peptide_translation
   478 H2O + 239 ATP + 239 GTP + 5 L-Tyrosyl-tRNA(Tyr) + 5 L-Alanyl-tRNA(Ala) + 2 L-Arginyl-tRNA(Arg) + 6 L-Asparaginyl-tRNA(Asn) + 2 L-Cysteinyl-tRNA(Cys) + 4 L-Glutaminyl-tRNA(Gln) + 5 Glycyl-tRNA(Gly) + 4 L-Histidyl-tRNA(His) + 10 L-Isoleucyl-tRNA(Ile) + 11 L-Leucyl-tRNA(Leu) + 9 L-Lysine-tRNA (Lys) + 3 L-Methionyl-tRNA (Met) + 12 L-Phenylalanyl-tRNA(Phe) + 7 L-Prolyl-tRNA(Pro) + 12 L-Seryl-tRNA(Ser) + 8 L-Threonyl-tRNA(Thr) + 2 L-Tryptophanyl-tRNA(Trp) + 6 L-Valyl-tRNA(Val) + 3 L-Aspartyl-tRNA(Asp) + 3 L-Glutamyl-tRNA(Glu) => 478 H+ + 478 Phosphate + 239 ADP + 239 GDP + 5 tRNA(Tyr) + 5 tRNA(Ala) + 2 tRNA(Arg) + 6 tRNA(Asn) + 2 tRNA(Cys) + 4 tRNA(Gln) + 5 tRNA(Gly) + 4 tRNA(His) + 10 tRNA(Ile) + 11 tRNA(Leu) + 9 tRNA(Lys) + 3 tRNA(Met) + 12 tRNA(Phe) + 7 tRNA(Pro) + 12 tRNA(Ser) + 8 tRNA(Thr) + 2 tRNA(Trp) + 6 tRNA(Val) + 3 tRNA(Asp) + 3 tRNA (Glu) + PAS_chr1-1_0491_peptide  (cytoplasm)

17085. r_PAS_chr1-3_0053_peptide_translation
   1442 H2O + 721 ATP + 721 GTP + 13 L-Tyrosyl-tRNA(Tyr) + 23 L-Alanyl-tRNA(Ala) + 26 L-Arginyl-tRNA(Arg) + 18 L-Asparaginyl-tRNA(Asn) + 16 L-Cysteinyl-tRNA(Cys) + 11 L-Glutaminyl-tRNA(Gln) + 15 Glycyl-tRNA(Gly) + 9 L-Histidyl-tRNA(His) + 11 L-Isoleucyl-tRNA(Ile) + 36 L-Leucyl-tRNA(Leu) + 28 L-Lysine-tRNA (Lys) + 8 L-Methionyl-tRNA (Met) + 16 L-Phenylalanyl-tRNA(Phe) + 12 L-Prolyl-tRNA(Pro) + 30 L-Seryl-tRNA(Ser) + 12 L-Threonyl-tRNA(Thr) + 7 L-Tryptophanyl-tRNA(Trp) + 19 L-Valyl-tRNA(Val) + 23 L-Aspartyl-tRNA(Asp) + 27 L-Glutamyl-tRNA(Glu) => 1442 H+ + 1442 Phosphate + 721 ADP + 721 GDP + 13 tRNA(Tyr) + 23 tRNA(Ala) + 26 tRNA(Arg) + 18 tRNA(Asn) + 16 tRNA(Cys) + 11 tRNA(Gln) + 15 tRNA(Gly) + 9 tRNA(His) + 11 tRNA(Ile) + 36 tRNA(Leu) + 28 tRNA(Lys) + 8 tRNA(Met) + 16 tRNA(Phe) + 12 tRNA(Pro) + 30 tRNA(Ser) + 12 tRNA(Thr) + 7 tRNA(Trp) + 19 tRNA(Val) + 23 tRNA(Asp) + 27 tRNA (Glu) + PAS_chr1-3_0053_peptide  (cytoplasm)

17086. r_PAS_chr1-3_0057_peptide_translation
   1162 H2O + 581 ATP + 581 GTP + 6 L-Tyrosyl-tRNA(Tyr) + 24 L-Alanyl-tRNA(Ala) + 10 L-Arginyl-tRNA(Arg) + 12 L-Asparaginyl-tRNA(Asn) + 5 L-Cysteinyl-tRNA(Cys) + 9 L-Glutaminyl-tRNA(Gln) + 23 Glycyl-tRNA(Gly) + 9 L-Histidyl-tRNA(His) + 20 L-Isoleucyl-tRNA(Ile) + 18 L-Leucyl-tRNA(Leu) + 20 L-Lysine-tRNA (Lys) + 2 L-Methionyl-tRNA (Met) + 7 L-Phenylalanyl-tRNA(Phe) + 10 L-Prolyl-tRNA(Pro) + 26 L-Seryl-tRNA(Ser) + 11 L-Threonyl-tRNA(Thr) + 15 L-Tryptophanyl-tRNA(Trp) + 25 L-Valyl-tRNA(Val) + 21 L-Aspartyl-tRNA(Asp) + 17 L-Glutamyl-tRNA(Glu) => 1162 H+ + 1162 Phosphate + 581 ADP + 581 GDP + 6 tRNA(Tyr) + 24 tRNA(Ala) + 10 tRNA(Arg) + 12 tRNA(Asn) + 5 tRNA(Cys) + 9 tRNA(Gln) + 23 tRNA(Gly) + 9 tRNA(His) + 20 tRNA(Ile) + 18 tRNA(Leu) + 20 tRNA(Lys) + 2 tRNA(Met) + 7 tRNA(Phe) + 10 tRNA(Pro) + 26 tRNA(Ser) + 11 tRNA(Thr) + 15 tRNA(Trp) + 25 tRNA(Val) + 21 tRNA(Asp) + 17 tRNA (Glu) + PAS_chr1-3_0057_peptide  (cytoplasm)

17087. r_PAS_chr1-3_0080_peptide_translation
   766 H2O + 383 ATP + 383 GTP + 7 L-Tyrosyl-tRNA(Tyr) + 8 L-Alanyl-tRNA(Ala) + 6 L-Arginyl-tRNA(Arg) + 15 L-Asparaginyl-tRNA(Asn) + 2 L-Cysteinyl-tRNA(Cys) + 5 L-Glutaminyl-tRNA(Gln) + 11 Glycyl-tRNA(Gly) + 13 L-Isoleucyl-tRNA(Ile) + 21 L-Leucyl-tRNA(Leu) + 18 L-Lysine-tRNA (Lys) + 5 L-Methionyl-tRNA (Met) + 10 L-Phenylalanyl-tRNA(Phe) + 6 L-Prolyl-tRNA(Pro) + 9 L-Seryl-tRNA(Ser) + 9 L-Threonyl-tRNA(Thr) + L-Tryptophanyl-tRNA(Trp) + 15 L-Valyl-tRNA(Val) + 14 L-Aspartyl-tRNA(Asp) + 16 L-Glutamyl-tRNA(Glu) => 766 H+ + 766 Phosphate + 383 ADP + 383 GDP + 7 tRNA(Tyr) + 8 tRNA(Ala) + 6 tRNA(Arg) + 15 tRNA(Asn) + 2 tRNA(Cys) + 5 tRNA(Gln) + 11 tRNA(Gly) + 13 tRNA(Ile) + 21 tRNA(Leu) + 18 tRNA(Lys) + 5 tRNA(Met) + 10 tRNA(Phe) + 6 tRNA(Pro) + 9 tRNA(Ser) + 9 tRNA(Thr) + tRNA(Trp) + 15 tRNA(Val) + 14 tRNA(Asp) + 16 tRNA (Glu) + PAS_chr1-3_0080_peptide  (cytoplasm)

17088. r_PAS_chr1-3_0091_peptide_translation
   962 H2O + 481 ATP + 481 GTP + 8 L-Tyrosyl-tRNA(Tyr) + 13 L-Alanyl-tRNA(Ala) + 14 L-Arginyl-tRNA(Arg) + 20 L-Asparaginyl-tRNA(Asn) + 3 L-Cysteinyl-tRNA(Cys) + 9 L-Glutaminyl-tRNA(Gln) + 13 Glycyl-tRNA(Gly) + 5 L-Histidyl-tRNA(His) + 18 L-Isoleucyl-tRNA(Ile) + 21 L-Leucyl-tRNA(Leu) + 10 L-Lysine-tRNA (Lys) + 6 L-Methionyl-tRNA (Met) + 14 L-Phenylalanyl-tRNA(Phe) + 8 L-Prolyl-tRNA(Pro) + 20 L-Seryl-tRNA(Ser) + 14 L-Threonyl-tRNA(Thr) + 2 L-Tryptophanyl-tRNA(Trp) + 13 L-Valyl-tRNA(Val) + 12 L-Aspartyl-tRNA(Asp) + 17 L-Glutamyl-tRNA(Glu) => 962 H+ + 962 Phosphate + 481 ADP + 481 GDP + 8 tRNA(Tyr) + 13 tRNA(Ala) + 14 tRNA(Arg) + 20 tRNA(Asn) + 3 tRNA(Cys) + 9 tRNA(Gln) + 13 tRNA(Gly) + 5 tRNA(His) + 18 tRNA(Ile) + 21 tRNA(Leu) + 10 tRNA(Lys) + 6 tRNA(Met) + 14 tRNA(Phe) + 8 tRNA(Pro) + 20 tRNA(Ser) + 14 tRNA(Thr) + 2 tRNA(Trp) + 13 tRNA(Val) + 12 tRNA(Asp) + 17 tRNA (Glu) + PAS_chr1-3_0091_peptide  (cytoplasm)

17089. r_PAS_chr1-3_0140_peptide_translation
   614 H2O + 307 ATP + 307 GTP + 9 L-Tyrosyl-tRNA(Tyr) + 7 L-Alanyl-tRNA(Ala) + 8 L-Arginyl-tRNA(Arg) + 5 L-Asparaginyl-tRNA(Asn) + 2 L-Cysteinyl-tRNA(Cys) + 9 L-Glutaminyl-tRNA(Gln) + 5 Glycyl-tRNA(Gly) + 3 L-Histidyl-tRNA(His) + 13 L-Isoleucyl-tRNA(Ile) + 21 L-Leucyl-tRNA(Leu) + 15 L-Lysine-tRNA (Lys) + 5 L-Methionyl-tRNA (Met) + 5 L-Phenylalanyl-tRNA(Phe) + 6 L-Seryl-tRNA(Ser) + 5 L-Threonyl-tRNA(Thr) + L-Tryptophanyl-tRNA(Trp) + 10 L-Valyl-tRNA(Val) + 11 L-Aspartyl-tRNA(Asp) + 13 L-Glutamyl-tRNA(Glu) => 614 H+ + 614 Phosphate + 307 ADP + 307 GDP + 9 tRNA(Tyr) + 7 tRNA(Ala) + 8 tRNA(Arg) + 5 tRNA(Asn) + 2 tRNA(Cys) + 9 tRNA(Gln) + 5 tRNA(Gly) + 3 tRNA(His) + 13 tRNA(Ile) + 21 tRNA(Leu) + 15 tRNA(Lys) + 5 tRNA(Met) + 5 tRNA(Phe) + 6 tRNA(Ser) + 5 tRNA(Thr) + tRNA(Trp) + 10 tRNA(Val) + 11 tRNA(Asp) + 13 tRNA (Glu) + PAS_chr1-3_0140_peptide  (cytoplasm)